Organism: Homo sapiens
Category: Metabolite Pathway / Metabolic

## Reactions
1. NADH + Dihydroxyacetone phosphate + Hydrogen Ion => NAD + Glycerol 3-phosphate; enzyme: Glycerol-3-phosphate dehydrogenase [NAD(+)], cytoplasmic (GPD1)
2. Tetradecanoyl-CoA + Glycerol 3-phosphate => Coenzyme A + LPA(14:0/0:0); enzyme: Glycerol-3-phosphate acyltransferase 1, mitochondrial (GPAM)
3. LPA(14:0/0:0) + Stearidonoyl-CoA => Coenzyme A + PA(14:0/18:4(6Z,9Z,12Z,15Z)); enzyme: 1-acyl-sn-glycerol-3-phosphate acyltransferase alpha (AGPAT1)
4. PA(14:0/18:4(6Z,9Z,12Z,15Z)) + Water => Phosphate + DG(14:0/18:4(6Z,9Z,12Z,15Z)/0:0); enzyme: Phosphatidate phosphatase LPIN1 (LPIN1)
5. Oleoyl-CoA + DG(14:0/18:4(6Z,9Z,12Z,15Z)/0:0) => Coenzyme A + TG(14:0/18:4(6Z,9Z,12Z,15Z)/18:1(9Z)); enzyme: Diacylglycerol O-acyltransferase 1 (DGAT1)

## Linked pathways
Glycolysis via Dihydroxyacetone phosphate

## Proteins
Glycerol-3-phosphate acyltransferase 1, mitochondrial (GPAM, Q9HCL2); Glycerol-3-phosphate dehydrogenase [NAD(+)], cytoplasmic (GPD1, P21695); 1-acyl-sn-glycerol-3-phosphate acyltransferase alpha (AGPAT1, Q99943); Diacylglycerol O-acyltransferase 1 (DGAT1, O75907); Phosphatidate phosphatase LPIN1 (LPIN1, Q14693)

## Metabolites
Coenzyme A; DG(14:0/18:4(6Z,9Z,12Z,15Z)/0:0); Dihydroxyacetone phosphate; Glycerol 3-phosphate; Hydrogen Ion; LPA(14:0/0:0); NAD; NADH; Oleoyl-CoA; PA(14:0/18:4(6Z,9Z,12Z,15Z)); Phosphate; Stearidonoyl-CoA; TG(14:0/18:4(6Z,9Z,12Z,15Z)/18:1(9Z)); Tetradecanoyl-CoA; Water

## Summary
A triglyceride (TG, triacylglycerol, TAG, or triacylglyceride) is an ester derived from glycerol and three fatty acids. Triglycerides are the main constituents of body fat in humans and other animals, as well as vegetable fat. They are also present in the blood to enable the bidirectional transference of adipose fat and blood glucose from the liver, and are a major component of human skin oils. (Wikipedia) De novo biosynthesis of triglycerides is also known as the phosphatidic acid pathway, and it is mainly associated with the liver and adipose tissue. All membrane-localized enzymes are coloured dark green in the image. First, dihydroxyacetone phosphate (or glycerone phosphate) from glycolysis is used by the cytosolic enzyme glycerol-3-phosphate dehydrogenase [NAD(+)] to synthesize sn-glycerol 3-phosphate. Second, the mitochondrial outer membrane enzyme glycerol-3-phosphate acyltransferase esterifies an acyl-group to the sn-1 position of sn-glycerol 3-phosphate to form 1-acyl-sn-glycerol 3-phosphate (lysophosphatidic acid or LPA). The next three steps are localized to the endoplasmic reticulum membrane. The enzyme 1-acyl-sn-glycerol-3-phosphate acyltransferase converts LPA into phosphatidic acid (1,2-diacyl-sn-glycerol 3-phosphate) by esterifying an acyl-group to the sn-2 position of the glycerol backbone. Next, magnesium-dependent phosphatidate phosphatase catalyzes the conversion of phosphatidic acid into diacylglycerol. Last, the enzyme diacylglycerol O-acyltransferase synthesizes triacylglycerol from diacylglycerol and a fatty acyl-CoA.

## References
PMID 18238778, PMID 21873652, PMID 16214399, PMID 8944226, PMID 24549054, PMID 7772607, PMID 14702039, PMID 17974005

Pathway: De Novo Triacylglycerol Biosynthesis TG(14:0/18:4(6Z,9Z,12Z,15Z)/18:1(9Z)) (SMP0016798, PW017673)